GCA_025147325.1 (dienerlab/2026_strain_course): formaldehyde oxidation I
Organism: an organism or community that the file does not name
8 reactions and 5 genes.

1. D-glucose-6-phosphate aldose-ketose-isomerase (rxn00558_c0), EC 5.3.1.9
   D-glucose-6-phosphate ⇌ D-fructose-6-phosphate  (cytosol)
   Genes: CP102262_1_3397 or CP102262_1_633 or CP102262_1_65
   KEGG R00771; MetaNetX MNXR106678

2. beta-D-Glucose 6-phosphate ketol-isomerase (rxn02380_c0), EC 5.3.1.9
   beta-D-Glucose 6-phosphate ⇌ D-fructose-6-phosphate  (cytosol)
   Genes: CP102262_1_3397 or CP102262_1_633 or CP102262_1_65

3. D-glucose-6-phosphate:NADP+ 1-oxidoreductase (rxn00604_c0), EC 1.1.1.49
   NADP + D-glucose-6-phosphate ⇌ H+ + NADPH + 6-phospho-D-glucono-1-5-lactone  (cytosol)
   Genes: CP102262_1_1831
   KEGG R00835; MetaNetX MNXR99907

4. beta-D-Glucose-6-phosphate:NADP+ 1-oxoreductase (rxn01975_c0), EC 1.1.1.49
   NADP + beta-D-Glucose 6-phosphate ⇌ H+ + NADPH + 6-phospho-D-glucono-1-5-lactone  (cytosol)
   Genes: CP102262_1_1831
   KEGG R02736; MetaNetX MNXR99903

5. D-glucose-6-phosphate:NADP+ 1-oxidoreductase (rxn15072_c0), EC 1.1.1.49
   NADP + 6-O-phosphonato-alpha-D-glucopyranose ⇌ H+ + NADPH + 6-phospho-D-glucono-1-5-lactone  (cytosol)
   Genes: CP102262_1_1831

6. alpha-D-Glucose 6-phosphate ketol-isomerase (rxn01977_c0), EC 5.3.1.9
   D-glucose-6-phosphate ⇌ beta-D-Glucose 6-phosphate  (cytosol)
   Genes: CP102262_1_3397 or CP102262_1_633 or CP102262_1_65

7. rxn11040 (rxn11040_c0), EC 1.1.1.44
   NAD + 6-Phospho-D-gluconate → CO2 + NADH + D-Ribulose5-phosphate  (cytosol)
   Genes: CP102262_1_1830
   KEGG R10221; MetaNetX MNXR113581

8. alpha-D-Glucose 6-phosphate ketol-isomerase (rxn15364_c0), EC 5.3.1.9
   6-O-phosphonato-alpha-D-glucopyranose ⇌ 6-O-phosphonato-beta-D-fructofuranose  (cytosol)
   Genes: CP102262_1_3397 or CP102262_1_633 or CP102262_1_65

Genes: CP102262_1_3397, CP102262_1_633, CP102262_1_65, CP102262_1_1831, CP102262_1_1830